One subsystem of AGORA2 Acinetobacter baumannii AB 2009 04 02 7, a genome-scale metabolic model of Acinetobacter baumannii AB 2009 04 02 7, version 2.01: 11 reactions and 21 genes.

1. Acetyl Coenzyme A C-Acetyltransferase, EC 2.3.1.9
   2 Acetyl-CoA <-> Acetoacetyl-CoA + CoA  (cytosol)
   Genes: (B760_RS0109460 or B760_RS0109935 or B760_RS0108755 or B760_RS0108800 or B760_RS0103100) or (B760_RS0109460 or B760_RS0117470 or B760_RS0109935 or B760_RS0103100 or B760_RS0109845 or B760_RS0108800 or B760_RS0100100 or B760_RS0108755)

2. anthranilate synthase, EC 4.1.3.27
   chorismate + L-glutamine -> anthranilate + L-glutamate + H+ + Pyruvate  (cytosol)
   Genes: 1221264.3.1373_2.peg or 1221264.3.3661_1.peg

3. anthranilate phosphoribosyltransferase, EC 2.4.2.18
   anthranilate + 5-Phospho-alpha-D-ribose 1-diphosphate -> Diphosphate + N-(5-Phospho-D-ribosyl)anthranilate  (cytosol)
   Genes: 1221264.3.1370_5.peg

4. phosphoribosylanthranilate isomerase, EC 5.3.1.24
   N-(5-Phospho-D-ribosyl)anthranilate <-> 1-(2-Carboxyphenylamino)-1-deoxy-D-ribulose 5-phosphate  (cytosol)
   Genes: 1221264.3.3040_6.peg

5. indole-3-glycerol-phosphate synthase, EC 4.1.1.48
   1-(2-Carboxyphenylamino)-1-deoxy-D-ribulose 5-phosphate + H+ -> C-(3-Indolyl)-glycerol 3-phosphate + CO2 + H2O  (cytosol)
   Genes: 1221264.3.1369_9.peg

6. tryptophan synthase (indoleglycerol phosphate), EC 4.2.1.20
   C-(3-Indolyl)-glycerol 3-phosphate + L-serine -> Glyceraldehyde 3-phosphate + H2O + L-tryptophan  (cytosol)
   Genes: 1221264.3.3033_10.peg or 1221264.3.3039_11.peg

7. (1S,2R)-1-C-(indol-3-yl)glycerol 3-phosphate, EC 4.2.1.20
   C-(3-Indolyl)-glycerol 3-phosphate <-> Glyceraldehyde 3-phosphate + Indole  (cytosol)
   Genes: B760_RS0115745 and B760_RS0115720

8. tryptophan synthase (indole), EC 4.2.1.122, 4.2.1.20
   Indole + L-serine -> H2O + L-tryptophan  (cytosol)
   Genes: B760_RS0115745 and B760_RS0115720

9. anthranilate synthase 2, EC 4.1.3.27
   chorismate + Ammonium -> anthranilate + H2O + H+ + Pyruvate  (cytosol)
   Genes: B760_RS0119050 and B760_RS0107205

10. N-Formyl-L-Kynurenine Amidohydrolase, EC 3.5.1.9
   N-formyl-L-kynurenine + H2O -> L-kynurenine + Formate + H+  (cytosol)
   Genes: B760_RS0114540

11. 3-Hydroxy-L-Kynurenine Hydrolase, EC 3.7.1.3
   H2O + 3-hydroxy-L-kynurenine -> 3-hydroxyanthranilate + L-alanine  (cytosol)
   Genes: B760_RS0114530

Subsystem: Tryptophan metabolism